Glycine, serine and threonine metabolism in Halobacteroides halobius DSM 5150
Subsystem of KBase model GCF_000328625.1, a genome-scale metabolic model of Halobacteroides halobius DSM 5150. It holds 12 reactions and 15 genes.
The model file names no subsystems; reactions are grouped by the subsystem or pathway that their identifiers have in BiGG, VMH, KEGG or MetaCyc, so a group may be only a fragment of its pathway.

- ATP + L-Aspartate <-> ADP + 4-Phospho-L-aspartate in the cytosol. ATP:L-aspartate 4-phosphotransferase (EC 2.7.2.4), encoded by HALHA_RS07760 and HALHA_RS03550.
- NADPH + H+ + 4-Phospho-L-aspartate -> NADP + Phosphate + L-Aspartate4-semialdehyde in the cytosol. L-Aspartate-4-semialdehyde:NADP+ oxidoreductase (phosphorylating) (EC 1.2.1.11), encoded by HALHA_RS03545.
- NAD + L-Homoserine <-> NADH + H+ + L-Aspartate4-semialdehyde in the cytosol. L-Homoserine:NAD+ oxidoreductase (EC 1.1.1.3), encoded by HALHA_RS07765.
- NADP + L-Homoserine <-> NADPH + H+ + L-Aspartate4-semialdehyde in the cytosol. L-Homoserine:NADP+ oxidoreductase (EC 1.1.1.3), encoded by HALHA_RS07765.
- ATP + Glycerate <-> ADP + H+ + 3-Phosphoglycerate in the cytosol. ATP:(R)-glycerate 3-phosphotransferase (EC 2.7.1.31), encoded by HALHA_RS05080.
- NAD + 3-Phosphoglycerate <-> NADH + H+ + 3-Phosphonooxypyruvate in the cytosol. 3-Phospho-D-glycerate:NAD+ 2-oxidoreductase (EC 1.1.1.95), encoded by HALHA_RS04275 and HALHA_RS00135 and HALHA_RS12390.
- ATP + L-Homoserine <-> ADP + H+ + O-Phospho-L-homoserine in the cytosol. ATP:L-homoserine O-phosphotransferase (EC 2.7.1.39), encoded by HALHA_RS07755.
- H2O + O-Phospho-L-homoserine -> Phosphate + L-Threonine in the cytosol. O-phospho-L-homoserine phosphate-lyase (adding water;L-threonine-forming) (EC 4.2.3.1, 4.2.99.2), encoded by HALHA_RS10475.
- L-Threonine -> NH3 + 2-Oxobutyrate in the cytosol. L-threonine ammonia-lyase (2-oxobutanoate-forming) (EC 4.3.1.19), encoded by HALHA_RS12190.
- L-Threonine <-> Glycine + Acetaldehyde in the cytosol. L-threonine acetaldehyde-lyase (glycine-forming) (EC 4.1.2.5), encoded by HALHA_RS02540.
- H2O + Glycine + 5-10-Methylenetetrahydrofolate <-> L-Serine + Tetrahydrofolate in the cytosol. 5,10-Methylenetetrahydrofolate:glycine hydroxymethyltransferase (EC 2.1.2.1), encoded by HALHA_RS12105.
- L-Serine + Indoleglycerol phosphate -> H2O + L-Tryptophan + Glyceraldehyde3-phosphate in the cytosol. L-serine hydro-lyase [adding 1-C-(indol-3-yl)glycerol 3-phosphate; L-tryptophan and glyceraldehyde-3-phosphate-forming] (EC 4.2.1.20), encoded by HALHA_RS01970 and HALHA_RS01975.

Genes: HALHA_RS07760, HALHA_RS03550, HALHA_RS05080, HALHA_RS12105, HALHA_RS07765, HALHA_RS03545, HALHA_RS12190, HALHA_RS07755, HALHA_RS10475, HALHA_RS04275, HALHA_RS00135, HALHA_RS12390, HALHA_RS02540, HALHA_RS01970, HALHA_RS01975